B_vulgatus (behzadk/ParaGEM): Nitrogen metabolism
Organism: an organism or community that the file does not name
5 reactions and 3 genes.
The model file names no subsystems; reactions are grouped by the subsystem or pathway that their identifiers have in BiGG, VMH, KEGG or MetaCyc, so a group may be only a fragment of its pathway.

1. Agmatine deaminase (AGMDA), EC 3.5.3.12
   Agmatine + H2O → H+ + Ammonium + N-Carbamoylputrescine  (cytosol)
   Genes: ABR40853_1

2. N-carbamoylputrescine amidohydrolase (CBPAH)
   2 H+ + 2 H2O + N-Carbamoylputrescine → Bicarbonate + Ammonium + Putrescine  (cytosol)
   Genes: ABR40852_1

3. GLYCL 2 (GLYCL_2), EC 2.1.2.10
   CO2 + 5,10-Methylenetetrahydrofolate + NADH + Ammonium → Glycine + NAD+ + 5,6,7,8-Tetrahydrofolate  (cytosol)
   Genes: ABR41439_1

4. Nitrate reductase (Menaquinol-8) (periplasm) (NO3R2bpp), EC 1.7.99.4
   Menaquinol 8 [cytosol] + Nitrate [periplasm] → Menaquinone 8 [cytosol] + H2O [periplasm] + Nitrite [periplasm]

5. Nitrite Reductase (Menaquinole-8, periplasm) (NTRIR4pp)
   3 Menaquinol 8 [cytosol] + 2 H+ [periplasm] + Nitrite [periplasm] → 3 Menaquinone 8 [cytosol] + 2 H2O [periplasm] + Ammonium [periplasm]